Glycerolipid metabolism in Neisseria lactamica
Subsystem of 486.156 (emmamglass/ProbioticsAndWomensHealth), a genome-scale metabolic model of Neisseria lactamica. It holds 3 reactions and 3 genes.
The model file names no subsystems; reactions are grouped by the subsystem or pathway that their identifiers have in BiGG, VMH, KEGG or MetaCyc, so a group may be only a fragment of its pathway.
The model names genes by KEGG entries, such as bae:BATR1942_10735. These are probably homologs, not this organism's own genes.

1. Phosphatidylglycerol:Membrane-Derived-Oligosaccharide-D-Glucose Glycerophosphotransferase (rxn06850_c), EC 2.7.8.20
   Phosphatidylglycerol + Diglucosyl-diacylglycerol <=> Glycerophosphoglycoglycerolipid + 1,2-Diacyl-sn-glycerol  (cytosol)
   Genes: bae:BATR1942_10735 or hsd:SD1D_2114

2. ATP:1,2-diacylglycerol 3-phosphotransferase (rxn06139_c), EC 2.7.1.107
   ATP + 1,2-Diacyl-sn-glycerol <=> 1,2-diacyl-sn-glycerol 3-phosphate + ADP + H+  (cytosol)
   Genes: nmp:NMBB_1782

3. Glycerol:NADP+ oxidoreductase (rxn00765_c), EC 1.1.1.2, 1.1.1.21, 1.1.1.372
   NADP + Glycerol <=> NADPH + H+ + D-Glyceraldehyde  (cytosol)

Genes: bae:BATR1942_10735, hsd:SD1D_2114, nmp:NMBB_1782